One carbon pool by folate in Corynebacterium pseudotuberculosis PAT10
Subsystem of Path2Models BMID000000142157, a genome-scale metabolic model of Corynebacterium pseudotuberculosis PAT10. It holds 25 reactions and 14 genes.
The model assigns no subsystems; reactions are grouped by the KEGG pathway of their KEGG reaction, so a group may be only a fragment of its pathway. Arrows are two-way because the pipeline did not curate directions.

1. 5,10-methylenetetrahydrofolate,NADPH:dUMP C-methyltransferase (MNXR16754_i), EC 2.1.1.148
   H(+) + (6R)-5,10-methylenetetrahydrofolate + dUMP + NADPH <=> dTMP + NADP(+) + (6S)-5,6,7,8-tetrahydrofolate  (intracellular)
   Genes: CpPAT10_1262
   KEGG R06613

2. 5,10-Methylenetetrahydrofolate:dUMP C-methyltransferase (MNXR5095_i), EC 2.1.1.45
   (6R)-5,10-methylenetetrahydrofolate + dUMP <=> dTMP + dihydrofolate(2-)  (intracellular)
   Genes: CpPAT10_0633
   KEGG R02101

3. 5,6,7,8-tetrahydrofolate:NAD+ oxidoreductase (MNXR14705_i), EC 1.5.1.3
   H(+) + NADH(2-) + dihydrofolate(2-) <=> (6S)-5,6,7,8-tetrahydrofolate + NAD(+)  (intracellular)
   Genes: CpPAT10_0632
   KEGG R00936

4. dihydrofolate:NAD+ oxidoreductase (MNXR14999_i), EC 1.5.1.3
   H(+) + NADH(2-) + folate <=> dihydrofolate(2-) + NAD(+)  (intracellular)
   Genes: CpPAT10_0632
   KEGG R02235

5. 5,6,7,8-tetrahydrofolate:NADP+ oxidoreductase (MNXR1561_i), EC 1.5.1.3
   H(+) + dihydrofolate(2-) + NADPH <=> NADP(+) + (6S)-5,6,7,8-tetrahydrofolate  (intracellular)
   Genes: CpPAT10_0632
   KEGG R00939

6. dihydrofolate:NADP+ oxidoreductase (MNXR2269_i), EC 1.5.1.3
   H(+) + NADPH + folate <=> dihydrofolate(2-) + NADP(+)  (intracellular)
   Genes: CpPAT10_0632
   KEGG R02236

7. 5-methyltetrahydrofolate:NADP+ oxidoreductase (MNXR3645_i), EC 1.5.1.20, 1.7.99.5
   H(+) + (6R)-5,10-methylenetetrahydrofolate + NADPH <=> 5-methyltetrahydrofolate(2-) + NADP(+)  (intracellular)
   Genes: CpPAT10_1404
   KEGG R01224

8. 5-Methyltetrahydrofolate:L-homocysteine S-methyltransferase (MNXR3495_i), EC 2.1.1.13, 2.1.1.14
   L-methionine zwitterion + (6S)-5,6,7,8-tetrahydrofolate <=> homocysteine zwitterion + 5-methyltetrahydrofolate(2-)  (intracellular)
   Genes: CpPAT10_1046
   KEGG R00946

9. 5-methyltetrahydrofolate:NAD+ oxidoreductase (MNXR3644_i), EC 1.5.1.20
   H(+) + NADH(2-) + (6R)-5,10-methylenetetrahydrofolate <=> 5-methyltetrahydrofolate(2-) + NAD(+)  (intracellular)
   Genes: CpPAT10_1404
   KEGG R07168

10. 5-methyltetrahydrofolate:ferredoxin oxidoreductase (MNXR8683_i), EC 1.5.7.1
   2 H(+) + 2 reduced ferredoxin + (6R)-5,10-methylenetetrahydrofolate <=> 2 oxidized ferredoxin + 5-methyltetrahydrofolate(2-)  (intracellular)
   Genes: CpPAT10_1404
   KEGG R01217

11. 5,6,7,8-tetrahydrofolate:NAD+ oxidoreductase (MNXR14706_i), EC 1.5.1.3
   2 H(+) + 2 NADH(2-) + folate <=> (6S)-5,6,7,8-tetrahydrofolate + 2 NAD(+)  (intracellular)
   Genes: CpPAT10_0632
   KEGG R00937

12. 5,10-methylenetetrahydrofolate:NAD+ oxidoreductase (MNXR3643_i), EC 1.5.1.15, 1.5.1.5
   (6R)-5,10-methylenetetrahydrofolate + NAD(+) <=> NADH(2-) + (6R)-5,10-methenyltetrahydrofolate  (intracellular)
   Genes: CpPAT10_0450
   KEGG R01218

13. R04326 (MNXR15637_i), EC 2.1.2.2
   H2O + N(1)-(5-phospho-D-ribosyl)glycinamide(1-) + (6R)-5,10-methenyltetrahydrofolate <=> 2 H(+) + N(2)-formyl-N(1)-(5-phospho-D-ribosyl)glycinamide(2-) + (6S)-5,6,7,8-tetrahydrofolate  (intracellular)
   Genes: CpPAT10_0645 or CpPAT10_1839
   KEGG R04326

14. 10-Formyltetrahydrofolate:5'-phosphoribosylglycinamide formyltransferase (MNXR2551_i), EC 2.1.2.2
   H(+) + N(2)-formyl-N(1)-(5-phospho-D-ribosyl)glycinamide(2-) + (6S)-5,6,7,8-tetrahydrofolate <=> 10-formyltetrahydrofolate(2-) + N(1)-(5-phospho-D-ribosyl)glycinamide(1-)  (intracellular)
   Genes: CpPAT10_0645 or CpPAT10_1839 or CpPAT10_0646 or CpPAT10_1040
   KEGG R04325

15. 10-Formyltetrahydrofolate:5'-phosphoribosyl-5-amino-4-imidazolecarboxamide formyltransferase (MNXR588_i), EC 2.1.2.3
   10-formyltetrahydrofolate(2-) + 5-amino-1-(5-phospho-D-ribosyl)imidazole-4-carboxamide(2-) <=> 5-formamido-1-(5-phospho-D-ribosyl)imidazole-4-carboxamide(2-) + (6S)-5,6,7,8-tetrahydrofolate  (intracellular)
   Genes: CpPAT10_0646 or CpPAT10_0645 or CpPAT10_1040 or CpPAT10_1839
   KEGG R04560

16. 5,10-Methylenetetrahydrofolate:glycine hydroxymethyltransferase (MNXR2619_i), EC 2.1.2.1
   (6R)-5,10-methylenetetrahydrofolate + H2O + glycine <=> L-serine + (6S)-5,6,7,8-tetrahydrofolate  (intracellular)
   Genes: CpPAT10_0726 or CpPAT10_1434
   KEGG R00945

17. S-aminomethyldihydrolipoylprotein:(6S)-tetrahydrofolate aminomethyltransferase (ammonia-forming) (MNXR55550_i), EC 2.1.2.10
   NH4(+) + dihydrolipoylprotein + (6R)-5,10-methylenetetrahydrofolate <=> (6S)-5,6,7,8-tetrahydrofolate + S(8)-aminomethyldihydrolipoylprotein  (intracellular)
   Genes: CpPAT10_1434 or CpPAT10_0726
   KEGG R04125

18. 10-Formyltetrahydrofolate:L-methionyl-tRNA N-formyltransferase (MNXR55425_i), EC 2.1.2.9
   (6S)-5,6,7,8-tetrahydrofolate + N-formylmethionyl-tRNA(fMet) <=> 10-formyltetrahydrofolate(2-) + Met-tRNA(Met)  (intracellular)
   Genes: CpPAT10_1117
   KEGG R03940

19. 5,10-Methenyltetrahydrofolate 5-hydrolase (decyclizing) (MNXR3641_i), EC 3.5.4.9, 6.3.4.3
   H2O + (6R)-5,10-methenyltetrahydrofolate <=> H(+) + 10-formyltetrahydrofolate(2-)  (intracellular)
   Genes: CpPAT10_0450
   KEGG R01655

20. Formate:tetrahydrofolate ligase (ADP-forming) (MNXR2319_i), EC 3.5.4.9, 6.3.4.3
   ATP + formate + (6S)-5,6,7,8-tetrahydrofolate <=> 10-formyltetrahydrofolate(2-) + ADP + phosphate  (intracellular)
   Genes: CpPAT10_1040 or CpPAT10_0645 or CpPAT10_0646 or CpPAT10_1839
   KEGG R00943

21. 5,6,7,8-tetrahydrofolate:NADP+ oxidoreductase (MNXR14707_i), EC 1.5.1.3
   2 H(+) + 2 NADPH + folate <=> 2 NADP(+) + (6S)-5,6,7,8-tetrahydrofolate  (intracellular)
   Genes: CpPAT10_0632
   KEGG R00940

22. 5,10-methylenetetrahydrofolate:NADP+ oxidoreductase (MNXR3642_i), EC 1.5.1.5
   (6R)-5,10-methylenetetrahydrofolate + NADP(+) <=> (6R)-5,10-methenyltetrahydrofolate + NADPH  (intracellular)
   Genes: CpPAT10_0450
   KEGG R01220

23. 5-Formyltetrahydrofolate cyclo-ligase (ADP-forming) (MNXR55443_i), EC 6.3.3.2
   H(+) + ATP + 5-Formyltetrahydrofolate <=> H(+) + (6R)-5,10-methenyltetrahydrofolate + ADP + phosphate  (intracellular)
   Genes: CpPAT10_0667
   KEGG R02301

24. S-Aminomethyldihydrolipoylprotein:(6S)-tetrahydrofolate aminomethyltransferase (ammonia-forming) (MNXR55428_i), EC 2.1.2.10
   H2O + (6R)-5,10-methenyltetrahydrofolate <=> H(+) + 5-Formyltetrahydrofolate  (intracellular)
   Genes: CpPAT10_1434
   KEGG R02300

25. 5,10-Methylenetetrahydrofolate:D-alanine 2-hydroxymethyltransferase (MNXR14750_i), EC 2.1.2.7
   D-alanine zwitterion + (6R)-5,10-methylenetetrahydrofolate + H2O <=> 2-methylserine zwitterion + (6S)-5,6,7,8-tetrahydrofolate  (intracellular)
   Genes: CpPAT10_0726 or CpPAT10_1434
   KEGG R01225

Genes: CpPAT10_0645, CpPAT10_1839, CpPAT10_0646, CpPAT10_1040, CpPAT10_1262, CpPAT10_0633, CpPAT10_0726, CpPAT10_1434, CpPAT10_1046, CpPAT10_0632, CpPAT10_1404, CpPAT10_0450, CpPAT10_0667, CpPAT10_1117